One subsystem of Path2Models BMID000000142247, a genome-scale metabolic model of Phaeobacter gallaeciensis (strain 2.10): 8 reactions and 9 genes.
The model assigns no subsystems; reactions are grouped by the KEGG pathway of their KEGG reaction, so a group may be only a fragment of its pathway. Arrows are two-way because the pipeline did not curate directions.

1. ATP:D-glucose 6-phosphotransferase, EC 2.7.1.1, 2.7.1.2
   H(+) + beta-D-glucose 6-phosphate(2-) + ADP <-> ATP + D-glucopyranose  (intracellular)
   Genes: PGA2_c04980

2. 1D-myo-Inositol 3-phosphate phosphohydrolase, EC 3.1.3.25
   H2O + 1D-myo-inositol 3-phosphate(2-) <-> myo-inositol + phosphate  (intracellular)
   Genes: PGA2_c11550 or PGA2_c31750

3. myo-Inositol:NAD+ 2-oxidoreductase, EC 1.1.1.18
   H(+) + NADH(2-) + 2,4,6/3,5-pentahydroxycyclohexanone <-> myo-inositol + NAD(+)  (intracellular)
   Genes: PGA2_c06710

4. dTDP-6-deoxy-L-talose:NADP+ 4-oxidoreductase, EC 1.1.1.133, 1.1.1.134
   H(+) + dTDP-4-dehydro-6-deoxy-L-mannose(2-) + NADPH <-> NADP(+) + dTDP-6-deoxy-beta-L-mannose  (intracellular)
   Genes: PGA2_71p230

5. dTDP-4-dehydro-6-deoxy-D-glucose 3,5-epimerase, EC 5.1.3.13
   dTDP-4-dehydro-6-deoxy-L-mannose(2-) <-> dTDP-4-dehydro-6-deoxy-alpha-D-glucose  (intracellular)
   Genes: PGA2_71p250

6. dTDPglucose 4,6-hydro-lyase, EC 4.2.1.46
   H2O + dTDP-4-dehydro-6-deoxy-alpha-D-glucose <-> dTDP-alpha-D-glucose  (intracellular)
   Genes: PGA2_71p240

7. dTTP:alpha-D-glucose-1-phosphate thymidylyltransferase, EC 2.7.7.24, 2.7.7.33
   H(+) + diphosphate(3-) + dTDP-alpha-D-glucose <-> H(+) + dTTP(3-) + alpha-D-glucose 1-phosphate(2-)  (intracellular)
   Genes: PGA2_71p220

8. alpha-D-Glucose 1-phosphate 1,6-phosphomutase, EC 5.4.2.2, 5.4.2.5
   beta-D-glucose 6-phosphate(2-) <-> alpha-D-glucose 1-phosphate(2-)  (intracellular)
   Genes: PGA2_c22370

Subsystem: Streptomycin biosynthesis